Pathway: Biosynthesis of cofactors - Calditerrivibrio nitroreducens
KEGG pathway cni01240
Organism: Calditerrivibrio nitroreducens (Prokaryotes > Bacteria > Deferribacterota > Calditerrivibrio)
The steps and any description are KEGG's general ones. This genome's genes are matched to them by orthology.
Class: Pathway map

Pimeloyl-ACP biosynthesis, BioC-BioH pathway, malonyl-ACP => pimeloyl-ACP (module M00572, complete in this genome)
Step 1: Malonyl-[acyl-carrier protein] => Malonyl-[acp] methyl ester. S-Adenosyl-L-methionine + Malonyl-[acyl-carrier protein] <=> S-Adenosyl-L-homocysteine + Malonyl-[acp] methyl ester (R09543, EC 2.1.1.197). Catalysed by malonyl-CoA O-methyltransferase: Calni_1049.
Step 2: Malonyl-[acp] methyl ester => 3-Ketoglutaryl-[acp] methyl ester. Malonyl-[acp] methyl ester + Malonyl-[acyl-carrier protein] <=> 3-Ketoglutaryl-[acp] methyl ester + CO2 + Acyl-carrier protein (R10115, EC 2.3.1.179). Catalysed by 3-oxoacyl-[acyl-carrier-protein] synthase II: Calni_1227.
Step 3: 3-Ketoglutaryl-[acp] methyl ester => 3-Hydroxyglutaryl-[acp] methyl ester. 3-Ketoglutaryl-[acp] methyl ester + NADPH + H+ <=> 3-Hydroxyglutaryl-[acp] methyl ester + NADP+ (R10116, EC 1.1.1.100). Catalysed by 3-oxoacyl-[acyl-carrier protein] reductase: Calni_0200, Calni_1225.
Step 4: 3-Hydroxyglutaryl-[acp] methyl ester => Enoylglutaryl-[acp] methyl ester. 3-Hydroxyglutaryl-[acp] methyl ester <=> Enoylglutaryl-[acp] methyl ester + H2O (R10117, EC 4.2.1.59). Catalysed by 3-hydroxyacyl-[acyl-carrier-protein] dehydratase: Calni_0303.
Step 5: Enoylglutaryl-[acp] methyl ester => Glutaryl-[acp] methyl ester. Enoylglutaryl-[acp] methyl ester + NADPH + H+ <=> Glutaryl-[acp] methyl ester + NADP+ (R10118, EC 1.3.1.10). Catalysed by enoyl-[acyl-carrier protein] reductase I: Calni_0997.
Step 6: Glutaryl-[acp] methyl ester => 3-Ketopimeloyl-[acp] methyl ester. Glutaryl-[acp] methyl ester + Malonyl-[acyl-carrier protein] <=> 3-Ketopimeloyl-[acp] methyl ester + CO2 + Acyl-carrier protein (R10119, EC 2.3.1.179). Catalysed by 3-oxoacyl-[acyl-carrier-protein] synthase II: Calni_1227.
Step 7: 3-Ketopimeloyl-[acp] methyl ester => 3-Hydroxypimeloyl-[acp] methyl ester. 3-Ketopimeloyl-[acp] methyl ester + NADPH + H+ <=> 3-Hydroxypimeloyl-[acp] methyl ester + NADP+ (R10120, EC 1.1.1.100). Catalysed by 3-oxoacyl-[acyl-carrier protein] reductase: Calni_0200, Calni_1225.
Step 8: 3-Hydroxypimeloyl-[acp] methyl ester => Enoylpimeloyl-[acp] methyl ester. 3-Hydroxypimeloyl-[acp] methyl ester <=> Enoylpimeloyl-[acp] methyl ester + H2O (R10121, EC 4.2.1.59). Catalysed by 3-hydroxyacyl-[acyl-carrier-protein] dehydratase: Calni_0303.
Step 9: Enoylpimeloyl-[acp] methyl ester => Pimeloyl-[acyl-carrier protein] methyl ester. Enoylpimeloyl-[acp] methyl ester + NADPH + H+ <=> Pimeloyl-[acyl-carrier protein] methyl ester + NADP+ (R10122, EC 1.3.1.10). Catalysed by enoyl-[acyl-carrier protein] reductase I: Calni_0997.
Step 10: Pimeloyl-[acyl-carrier protein] methyl ester => Pimeloyl-[acyl-carrier protein]. Pimeloyl-[acyl-carrier protein] methyl ester + H2O <=> Pimeloyl-[acyl-carrier protein] + Methanol (R09725, EC 3.1.1.85). Catalysed by pimeloyl-[acyl-carrier protein] methyl ester esterase: Calni_1050.

Pyrimidine ribonucleotide biosynthesis, UMP => UDP/UTP,CDP/CTP (module M00052, complete in this genome)
Step 1: UMP <=> UDP. ATP + UMP <=> ADP + UDP (R00158, EC 2.7.4.22). Catalysed by uridylate kinase: Calni_2003.
Step 2: UDP <=> UTP. ATP + UDP <=> ADP + UTP (R00156, EC 2.7.4.6). Catalysed by nucleoside-diphosphate kinase: Calni_1237.
Step 3: UTP => CTP. ATP + UTP + Ammonia <=> ADP + Orthophosphate + CTP (R00571, EC 6.3.4.2). Catalysed by CTP synthase: Calni_1437. Alternatively: ATP + UTP + L-Glutamine + H2O <=> ADP + Orthophosphate + CTP + L-Glutamate (R00573, EC 6.3.4.2). Catalysed by CTP synthase: Calni_1437.
Step 4: CTP <=> CDP. ATP + CDP <=> ADP + CTP (R00570, EC 2.7.4.6). Catalysed by nucleoside-diphosphate kinase: Calni_1237.

Pantothenate biosynthesis, valine/L-aspartate => pantothenate (module M00119, complete in this genome)
Step 1: L-Valine <=> 3-Methyl-2-oxobutanoic acid. L-Valine + 2-Oxoglutarate <=> 3-Methyl-2-oxobutanoic acid + L-Glutamate (R01214, EC 2.6.1.42). Catalysed by branched-chain amino acid aminotransferase: Calni_0961.
Step 2: 3-Methyl-2-oxobutanoic acid => 2-Dehydropantoate. 5,10-Methylenetetrahydrofolate + 3-Methyl-2-oxobutanoic acid + H2O <=> Tetrahydrofolate + 2-Dehydropantoate (R01226, EC 2.1.2.11). Catalysed by 3-methyl-2-oxobutanoate hydroxymethyltransferase: Calni_1118.
Step 3: 2-Dehydropantoate => (R)-Pantoate. (R)-Pantoate + NADP+ <=> 2-Dehydropantoate + NADPH + H+ (R02472, EC 1.1.1.169). Catalysed by 2-dehydropantoate 2-reductase: Calni_0201, Calni_0607.
Step 4: New starting compound: L-Aspartate => beta-Alanine. L-Aspartate <=> beta-Alanine + CO2 (R00489, EC 4.1.1.11). Catalysed by aspartate 1-decarboxylase: Calni_1116.
Step 5: (R)-Pantoate + beta-Alanine => Pantothenate. ATP + (R)-Pantoate + beta-Alanine <=> AMP + Diphosphate + Pantothenate (R02473, EC 6.3.2.1). Catalysed by pantoate--beta-alanine ligase: Calni_1117.

Coenzyme A biosynthesis, pantothenate => CoA (module M00120, complete in this genome)
Step 1: Pantothenate => D-4'-Phosphopantothenate. ATP + Pantothenate <=> ADP + D-4'-Phosphopantothenate (R03018, EC 2.7.1.33). Catalysed by type III pantothenate kinase: Calni_1675.
Step 2: D-4'-Phosphopantothenate => (R)-4'-Phosphopantothenoyl-L-cysteine. CTP + D-4'-Phosphopantothenate + L-Cysteine <=> CMP + Diphosphate + (R)-4'-Phosphopantothenoyl-L-cysteine (R04231, EC 6.3.2.5). Catalysed by phosphopantothenoylcysteine decarboxylase / phosphopantothenate---cysteine ligase: Calni_1014.
Step 3: (R)-4'-Phosphopantothenoyl-L-cysteine => Pantetheine 4'-phosphate. (R)-4'-Phosphopantothenoyl-L-cysteine <=> Pantetheine 4'-phosphate + CO2 (R03269, EC 4.1.1.36). Catalysed by phosphopantothenoylcysteine decarboxylase / phosphopantothenate---cysteine ligase: Calni_1014.
Step 4: Pantetheine 4'-phosphate => Dephospho-CoA. ATP + Pantetheine 4'-phosphate <=> Diphosphate + Dephospho-CoA (R03035, EC 2.7.7.3). Catalysed by pantetheine-phosphate adenylyltransferase: Calni_0650.
Step 5: Dephospho-CoA => CoA. ATP + Dephospho-CoA <=> ADP + CoA (R00130, EC 2.7.1.24). Catalysed by dephospho-CoA kinase: Calni_0043.

Biotin biosynthesis, pimeloyl-ACP/CoA => biotin (module M00123, complete in this genome)
Step 1: Pimeloyl-[acyl-carrier protein] => 8-Amino-7-oxononanoate. Pimeloyl-[acyl-carrier protein] + L-Alanine <=> 8-Amino-7-oxononanoate + Acyl-carrier protein + CO2 (R10124, EC 2.3.1.47). Catalysed by 8-amino-7-oxononanoate synthase: Calni_1051.
Step 2: New starting compound: Pimeloyl-CoA => 8-Amino-7-oxononanoate. Pimeloyl-CoA + L-Alanine <=> 8-Amino-7-oxononanoate + CoA + CO2 (R03210, EC 2.3.1.47). Catalysed by 8-amino-7-oxononanoate synthase: Calni_1051.
Step 3: 8-Amino-7-oxononanoate => 7,8-Diaminononanoate. S-Adenosyl-L-methionine + 8-Amino-7-oxononanoate <=> S-Adenosyl-4-methylthio-2-oxobutanoate + 7,8-Diaminononanoate (R03231, EC 2.6.1.62). Catalysed by adenosylmethionine---8-amino-7-oxononanoate aminotransferase: Calni_1052.
Step 4: 7,8-Diaminononanoate => Dethiobiotin. ATP + 7,8-Diaminononanoate + CO2 <=> ADP + Orthophosphate + Dethiobiotin (R03182, EC 6.3.3.3). Catalysed by dethiobiotin synthetase: Calni_1371.
Step 5: Dethiobiotin => Biotin. Dethiobiotin + Sulfur donor + 2 S-Adenosyl-L-methionine + 2 e- + 2 H+ <=> Biotin + 2 L-Methionine + 2 5'-Deoxyadenosine (R01078, EC 2.8.1.6). Catalysed by biotin synthase: Calni_0118, Calni_1516.

Adenine ribonucleotide biosynthesis, IMP => ADP,ATP (module M00049, complete in this genome)
Step 1: IMP => N6-(1,2-Dicarboxyethyl)-AMP. GTP + IMP + L-Aspartate <=> GDP + Orthophosphate + N6-(1,2-Dicarboxyethyl)-AMP (R01135, EC 6.3.4.4). Catalysed by adenylosuccinate synthase: Calni_0375.
Step 2: N6-(1,2-Dicarboxyethyl)-AMP => AMP. N6-(1,2-Dicarboxyethyl)-AMP <=> Fumarate + AMP (R01083, EC 4.3.2.2). Catalysed by adenylosuccinate lyase: Calni_0061.
Step 3: AMP => ADP. ATP + AMP <=> 2 ADP (R00127, EC 2.7.4.3). Catalysed by adenylate kinase: Calni_1487.
Step 4: ADP => ATP. ATP + NDP <=> ADP + Nucleoside triphosphate (R00331, EC 2.7.4.6). Catalysed by nucleoside-diphosphate kinase: Calni_1237.

Cobalamin biosynthesis, anaerobic, uroporphyrinogen III => sirohydrochlorin => cobyrinate a,c-diamide (module M00924, partly present)
Step 1: Uroporphyrinogen III => Precorrin 2. 2 S-Adenosyl-L-methionine + Uroporphyrinogen III <=> 2 S-Adenosyl-L-homocysteine + Precorrin 2 (R03194, EC 2.1.1.107). Catalysed by uroporphyrin-III C-methyltransferase: Calni_2115.
Step 2: Precorrin 2 => Sirohydrochlorin. Precorrin 2 + NAD+ <=> Sirohydrochlorin + NADH + H+ (R03947, EC 1.3.1.76). Catalysed by precorrin-2 dehydrogenase: Calni_2122.
Step 3: Sirohydrochlorin => Cobalt-sirohydrochlorin. Sirohydrochlorin + Cobalt ion <=> Cobalt-sirohydrochlorin + 2 H+ (R05807, EC 4.99.1.3). Catalysed by sirohydrochlorin cobaltochelatase: Calni_2111.
Step 4: Cobalt-sirohydrochlorin => Cobalt-factor III. Cobalt-sirohydrochlorin + S-Adenosyl-L-methionine <=> Cobalt-factor III + S-Adenosyl-L-homocysteine (R05808, EC 2.1.1.151). Catalysed by precorrin-2/cobalt-factor-2 C20-methyltransferase: Calni_2116.
Step 5: Cobalt-factor III => Cobalt-precorrin 4. S-Adenosyl-L-methionine + Cobalt-factor III + Reduced acceptor <=> S-Adenosyl-L-homocysteine + Cobalt-precorrin 4 + Acceptor (R11580, EC 2.1.1.272). Catalysed by precorrin-3B C17-methyltransferase / cobalt-factor III methyltransferase: Calni_2127.
Step 6: Cobalt-precorrin 4 => Cobalt-precorrin 5A. Cobalt-precorrin 4 + S-Adenosyl-L-methionine <=> Cobalt-precorrin 5A + S-Adenosyl-L-homocysteine (R05810, EC 2.1.1.271). Catalysed by precorrin-4/cobalt-precorrin-4 C11-methyltransferase: Calni_2125.
Step 7: Cobalt-precorrin 5A => Cobalt-precorrin 5B. Cobalt-precorrin 5A + H2O <=> Cobalt-precorrin 5B + Acetaldehyde (R07772, EC 3.7.1.12). Catalysed by cobalt-precorrin 5A hydrolase: Calni_2126.
Step 8: Cobalt-precorrin 5B => Cobalt-precorrin 6. Cobalt-precorrin 5B + S-Adenosyl-L-methionine <=> Cobalt-precorrin 6 + S-Adenosyl-L-homocysteine (R07773, EC 2.1.1.195). Catalysed by cobalt-precorrin-5B (C1)-methyltransferase: Calni_2123.
Step 9: Cobalt-precorrin 6 => Cobalt-dihydro-precorrin 6. Cobalt-precorrin 6 + NADH + H+ <=> Cobalt-dihydro-precorrin 6 + NAD+ (R05812, EC 1.3.1.106). Catalysed by precorrin-6A/cobalt-precorrin-6A reductase: Calni_2118.
Step 10: Cobalt-dihydro-precorrin 6 => Cobalt-precorrin 7. Reaction R07774. No gene is listed for this step.
Step 11: Cobalt-precorrin 7 => Cobalt-precorrin 8. Cobalt-precorrin 7 + S-Adenosyl-L-methionine <=> Cobalt-precorrin 8 + S-Adenosyl-L-homocysteine (R07775, EC 2.1.1.289). Catalysed by cobalt-precorrin-7 (C5)-methyltransferase: Calni_2124.
Step 12: Cobalt-precorrin 8 <=> Cobyrinate (R05814, EC 5.4.99.60). Catalysed by precorrin-8X/cobalt-precorrin-8 methylmutase: Calni_2117.
Step 13: Cobyrinate => Cob(II)yrinate a,c diamide. Cobyrinate + 2 L-Glutamine + 2 ATP + 2 H2O <=> Cob(II)yrinate a,c diamide + 2 L-Glutamate + 2 ADP + 2 Orthophosphate (R05815, EC 6.3.5.11). Catalysed by cobyrinic acid a,c-diamide synthase: Calni_2110.

Heme biosynthesis, plants and bacteria, glutamate => heme (module M00121, partly present)
Step 1: L-Glutamate => L-Glutamyl-tRNA(Glu). tRNA(Glu) + L-Glutamate + ATP <=> L-Glutamyl-tRNA(Glu) + Diphosphate + AMP (R05578, EC 6.1.1.24). Catalysed by nondiscriminating glutamyl-tRNA synthetase: Calni_2047.
Step 2: L-Glutamyl-tRNA(Glu) => (S)-4-Amino-5-oxopentanoate. L-Glutamyl-tRNA(Glu) + NADPH + H+ <=> (S)-4-Amino-5-oxopentanoate + tRNA(Glu) + NADP+ (R04109, EC 1.2.1.70). Catalysed by glutamyl-tRNA reductase: Calni_1982.
Step 3: (S)-4-Amino-5-oxopentanoate => 5-Aminolevulinate. 5-Aminolevulinate <=> (S)-4-Amino-5-oxopentanoate (R02272, EC 5.4.3.8). Catalysed by glutamate-1-semialdehyde 2,1-aminomutase: Calni_1475, Calni_1542, Calni_1908.
Step 4: 5-Aminolevulinate => Porphobilinogen. 2 5-Aminolevulinate <=> Porphobilinogen + 2 H2O (R00036, EC 4.2.1.24). Catalysed by porphobilinogen synthase: Calni_0182.
Step 5: Porphobilinogen => Hydroxymethylbilane. 4 Porphobilinogen + H2O <=> Hydroxymethylbilane + 4 Ammonia (R00084, EC 2.5.1.61). Catalysed by hydroxymethylbilane synthase: Calni_1981.
Step 6: Hydroxymethylbilane => Uroporphyrinogen III. Hydroxymethylbilane <=> Uroporphyrinogen III + H2O (R03165, EC 4.2.1.75). Catalysed by uroporphyrinogen-III synthase: Calni_1980.
Step 7: Uroporphyrinogen III => Coproporphyrinogen III. Uroporphyrinogen III <=> Coproporphyrinogen III + 4 CO2 (R03197, EC 4.1.1.37). Catalysed by uroporphyrinogen decarboxylase: Calni_1756.
Step 8: Coproporphyrinogen III => Protoporphyrinogen IX. Reaction R03220 or R06895. No gene is listed for this step.
Step 9: Protoporphyrinogen IX => Protoporphyrin. Protoporphyrinogen IX + 3 Oxygen <=> Protoporphyrin + 3 Hydrogen peroxide (R03222, EC 1.3.3.4). Catalysed by protoporphyrinogen/coproporphyrinogen III oxidase: Calni_0746.
Step 10: Protoporphyrin => Heme. Protoporphyrin + Fe2+ <=> Heme + 2 H+ (R00310, EC 4.98.1.1). Catalysed by protoporphyrin/coproporphyrin ferrochelatase: Calni_1757.

Cobalamin biosynthesis, cobyrinate a,c-diamide => cobalamin (module M00122, partly present)
Step 1: Cob(II)yrinate a,c diamide => Adenosyl cobyrinate a,c diamide. 2 ATP + 2 Cob(II)yrinate a,c diamide + [Reduced NADPH---hemoprotein reductase] <=> 2 Triphosphate + 2 Adenosyl cobyrinate a,c diamide + [Oxidized NADPH---hemoprotein reductase] (R12184, EC 2.5.1.17). Catalysed by cob(I)alamin adenosyltransferase: Calni_1215.
Step 2: Adenosyl cobyrinate a,c diamide => Adenosyl cobyrinate hexaamide. Adenosyl cobyrinate a,c diamide + 4 L-Glutamine + 4 ATP + 4 H2O <=> Adenosyl cobyrinate hexaamide + 4 L-Glutamate + 4 Orthophosphate + 4 ADP (R05225, EC 6.3.5.10). Catalysed by adenosylcobyric acid synthase: Calni_2120.
Step 3: Adenosyl cobyrinate hexaamide => Adenosyl cobinamide. ATP + Adenosyl cobyrinate hexaamide + (R)-1-Aminopropan-2-ol <=> ADP + Orthophosphate + Adenosyl cobinamide (R07302, EC 6.3.1.10). Catalysed by adenosylcobinamide-phosphate synthase: Calni_2121.
Step 4: Adenosyl cobinamide => Adenosyl cobinamide phosphate. Adenosyl cobinamide + ATP <=> Adenosyl cobinamide phosphate + ADP (R05221, EC 2.7.1.156). Catalysed by adenosylcobinamide kinase / adenosylcobinamide-phosphate guanylyltransferase: Calni_1885. Alternatively: Adenosyl cobinamide + GTP <=> Adenosyl cobinamide phosphate + GDP (R06558, EC 2.7.1.156). Catalysed by adenosylcobinamide kinase / adenosylcobinamide-phosphate guanylyltransferase: Calni_1885.
- Alternative to steps 3-4: Adenosyl cobyrinate hexaamide => Adenosyl cobinamide phosphate. Adenosyl cobyrinate hexaamide + D-1-Aminopropan-2-ol O-phosphate + ATP <=> Adenosyl cobinamide phosphate + ADP + Orthophosphate (R06529, EC 6.3.1.10). Catalysed by adenosylcobinamide-phosphate synthase: Calni_2121.
Step 5: Adenosyl cobinamide phosphate => Adenosine-GDP-cobinamide. Adenosyl cobinamide phosphate + GTP <=> Adenosine-GDP-cobinamide + Diphosphate (R05222, EC 2.7.7.62). Catalysed by adenosylcobinamide kinase / adenosylcobinamide-phosphate guanylyltransferase: Calni_1885.
Step 6: New starting compound: Dimethylbenzimidazole => N1-(5-Phospho-alpha-D-ribosyl)-5,6-dimethylbenzimidazole. Nicotinate D-ribonucleotide + Dimethylbenzimidazole <=> Nicotinate + N1-(5-Phospho-alpha-D-ribosyl)-5,6-dimethylbenzimidazole + H+ (R04148, EC 2.4.2.21). Catalysed by nicotinate-nucleotide--dimethylbenzimidazole phosphoribosyltransferase: Calni_1887.
Step 7: N1-(5-Phospho-alpha-D-ribosyl)-5,6-dimethylbenzimidazole => alpha-Ribazole. Reaction R04594. No gene is listed for this step.
Step 8: Adenosine-GDP-cobinamide + alpha-Ribazole => Cobamide coenzyme. Cobamide coenzyme + GMP <=> Adenosine-GDP-cobinamide + alpha-Ribazole (R05223, EC 2.7.8.26). Catalysed by adenosylcobinamide-GDP ribazoletransferase: Calni_1888.

Riboflavin biosynthesis, plants and bacteria, GTP => riboflavin/FMN/FAD (module M00125, partly present)
Step 1: GTP => 2,5-Diamino-6-(5-phospho-D-ribosylamino)pyrimidin-4(3H)-one. GTP + 4 H2O <=> Formate + 2,5-Diamino-6-(5-phospho-D-ribosylamino)pyrimidin-4(3H)-one + 2 Orthophosphate (R00425, EC 3.5.4.25). Catalysed by 3,4-dihydroxy 2-butanone 4-phosphate synthase / GTP cyclohydrolase II: GTP cyclohydrolase II (Calni_1658).
Step 2: 2,5-Diamino-6-(5-phospho-D-ribosylamino)pyrimidin-4(3H)-one => 5-Amino-6-(5'-phosphoribosylamino)uracil. 2,5-Diamino-6-(5-phospho-D-ribosylamino)pyrimidin-4(3H)-one + H2O <=> 5-Amino-6-(5'-phosphoribosylamino)uracil + Ammonia (R03459, EC 3.5.4.26). Catalysed by diaminohydroxyphosphoribosylaminopyrimidine deaminase / 5-amino-6-(5-phosphoribosylamino)uracil reductase: Calni_1660.
Step 3: 5-Amino-6-(5'-phosphoribosylamino)uracil => 5-Amino-6-(5'-phospho-D-ribitylamino)uracil. 5-Amino-6-(5'-phospho-D-ribitylamino)uracil + NADP+ <=> 5-Amino-6-(5'-phosphoribosylamino)uracil + NADPH + H+ (R03458, EC 1.1.1.193). Catalysed by diaminohydroxyphosphoribosylaminopyrimidine deaminase / 5-amino-6-(5-phosphoribosylamino)uracil reductase: Calni_1660.
Step 4: 5-Amino-6-(5'-phospho-D-ribitylamino)uracil => 5-Amino-6-(1-D-ribitylamino)uracil. Reaction R07280. No gene is listed for this step.
Step 5: New starting compound: D-Ribulose 5-phosphate => L-3,4-Dihydroxybutan-2-one 4-phosphate. D-Ribulose 5-phosphate <=> L-3,4-Dihydroxybutan-2-one 4-phosphate + Formate (R07281, EC 4.1.99.12). Catalysed by 3,4-dihydroxy 2-butanone 4-phosphate synthase / GTP cyclohydrolase II: GTP cyclohydrolase II.
Step 6: 5-Amino-6-(1-D-ribitylamino)uracil + L-3,4-Dihydroxybutan-2-one 4-phosphate => 6,7-Dimethyl-8-(D-ribityl)lumazine. 5-Amino-6-(1-D-ribitylamino)uracil + L-3,4-Dihydroxybutan-2-one 4-phosphate <=> 6,7-Dimethyl-8-(D-ribityl)lumazine + 2 H2O + Orthophosphate (R04457, EC 2.5.1.78). Catalysed by 6,7-dimethyl-8-ribityllumazine synthase: Calni_1657.
Step 7: 6,7-Dimethyl-8-(D-ribityl)lumazine => Riboflavin. 2 6,7-Dimethyl-8-(D-ribityl)lumazine <=> Riboflavin + 5-Amino-6-(1-D-ribitylamino)uracil (R00066, EC 2.5.1.9). Catalysed by riboflavin synthase: Calni_1659.
Step 8: Riboflavin => FMN. ATP + Riboflavin <=> ADP + FMN (R00549, EC 2.7.1.26). Catalysed by riboflavin kinase / FMN adenylyltransferase: Calni_0475.
Step 9: FMN => FAD. ATP + FMN <=> Diphosphate + FAD (R00161, EC 2.7.7.2). Catalysed by riboflavin kinase / FMN adenylyltransferase: Calni_0475.

Heme biosynthesis, bacteria, glutamyl-tRNA => coproporphyrin III => heme (module M00926, partly present)
Step 1: L-Glutamyl-tRNA(Glu) => (S)-4-Amino-5-oxopentanoate. Reaction R04109 (Calni_1982), as in step 2 of module M00121.
Step 2: (S)-4-Amino-5-oxopentanoate => 5-Aminolevulinate. Reaction R02272 (Calni_1475, Calni_1542, Calni_1908), as in step 3 of module M00121.
Step 3: 5-Aminolevulinate => Porphobilinogen. Reaction R00036 (Calni_0182), as in step 4 of module M00121.
Step 4: Porphobilinogen => Hydroxymethylbilane. Reaction R00084 (Calni_1981), as in step 5 of module M00121.
Step 5: Hydroxymethylbilane => Uroporphyrinogen III. Reaction R03165 (Calni_1980), as in step 6 of module M00121.
Step 6: Uroporphyrinogen III => Coproporphyrinogen III. Reaction R03197 (Calni_1756), as in step 7 of module M00121.
Step 7: Coproporphyrinogen III => Coproporphyrin III. Coproporphyrinogen III + 3 Oxygen <=> Coproporphyrin III + 3 Hydrogen peroxide (R04178, EC 1.3.3.15). Catalysed by protoporphyrinogen/coproporphyrinogen III oxidase: Calni_0746.
Step 8: Coproporphyrin III => Fe-coproporphyrin III. Fe-coproporphyrin III + 2 H+ <=> Coproporphyrin III + Fe2+ (R11329, EC 4.99.1.9). Catalysed by protoporphyrin/coproporphyrin ferrochelatase: Calni_1757.
Step 9: Fe-coproporphyrin III => Heme. Reaction R11522. No gene is listed for this step.

Thiamine biosynthesis, prokaryotes, AIR (+ DXP/tyrosine) => TMP/TPP (module M00127, partly present)
Step 1: Sulfur-carrier protein => Adenylyl-[sulfur-carrier protein]. Sulfur-carrier protein + ATP <=> Adenylyl-[sulfur-carrier protein] + Diphosphate (R07459, EC 2.7.7.73). Catalysed by sulfur carrier protein ThiS adenylyltransferase: Calni_0070.
Step 2: Adenylyl-[sulfur-carrier protein] => Thiocarboxy-[sulfur-carrier protein]. Reaction R07461. No gene is listed for this step.
Step 3: New starting compound: L-Tyrosine => Iminoglycine. L-Tyrosine + S-Adenosyl-L-methionine + Reduced acceptor <=> Iminoglycine + 4-Cresol + 5'-Deoxyadenosine + L-Methionine + Acceptor (R10246, EC 4.1.99.19). Catalysed by 2-iminoacetate synthase: Calni_0488.
Step 4: 1-Deoxy-D-xylulose 5-phosphate + Iminoglycine + Thiocarboxy-[sulfur-carrier protein] => 2-[(2R,5Z)-2-Carboxy-4-methylthiazol-5(2H)-ylidene]ethyl phosphate. 1-Deoxy-D-xylulose 5-phosphate + Iminoglycine + Thiocarboxy-[sulfur-carrier protein] <=> 2-[(2R,5Z)-2-Carboxy-4-methylthiazol-5(2H)-ylidene]ethyl phosphate + Sulfur-carrier protein + 2 H2O (R10247, EC 2.8.1.10). Catalysed by thiazole synthase: Calni_0489.
Step 5: 2-[(2R,5Z)-2-Carboxy-4-methylthiazol-5(2H)-ylidene]ethyl phosphate => 2-(2-Carboxy-4-methylthiazol-5-yl)ethyl phosphate. Reaction R09977. No gene is listed for this step.
Step 6: New starting compound: Aminoimidazole ribotide => 4-Amino-2-methyl-5-(phosphooxymethyl)pyrimidine. Aminoimidazole ribotide + S-Adenosyl-L-methionine <=> 4-Amino-2-methyl-5-(phosphooxymethyl)pyrimidine + 5'-Deoxyadenosine + L-Methionine + Formate + CO (R03472, EC 4.1.99.17). Catalysed by phosphomethylpyrimidine synthase: Calni_0757.
Step 7: 4-Amino-2-methyl-5-(phosphooxymethyl)pyrimidine => 4-Amino-5-hydroxymethyl-2-methylpyrimidine diphosphate. ATP + 4-Amino-2-methyl-5-(phosphooxymethyl)pyrimidine <=> ADP + 4-Amino-5-hydroxymethyl-2-methylpyrimidine diphosphate (R04509, EC 2.7.4.7). Catalysed by hydroxymethylpyrimidine/phosphomethylpyrimidine kinase: Calni_0108.
Step 8: 4-Amino-5-hydroxymethyl-2-methylpyrimidine diphosphate + 2-(2-Carboxy-4-methylthiazol-5-yl)ethyl phosphate => Thiamin monophosphate. 4-Amino-5-hydroxymethyl-2-methylpyrimidine diphosphate + 2-(2-Carboxy-4-methylthiazol-5-yl)ethyl phosphate <=> Thiamin monophosphate + Diphosphate + CO2 (R10712, EC 2.5.1.3). Catalysed by thiamine-phosphate pyrophosphorylase: Calni_0756.
Step 9: Thiamin monophosphate => Thiamin diphosphate. ATP + Thiamin monophosphate <=> ADP + Thiamin diphosphate (R00617, EC 2.7.4.16). Catalysed by thiamine-monophosphate kinase: Calni_0755.

De novo pyrimidine biosynthesis, glutamine (+ PRPP) => UMP (module M00051, partly present)
Step 1: L-Glutamine => Carbamoyl phosphate. 2 ATP + L-Glutamine + HCO3- + H2O <=> 2 ADP + Orthophosphate + L-Glutamate + Carbamoyl phosphate (R00575, EC 6.3.5.5). Catalysed by carbamoyl-phosphate synthase large subunit: Calni_1006; carbamoyl-phosphate synthase small subunit: Calni_0047.
Step 2: Carbamoyl phosphate => N-Carbamoyl-L-aspartate. Carbamoyl phosphate + L-Aspartate <=> Orthophosphate + N-Carbamoyl-L-aspartate (R01397, EC 2.1.3.2). Catalysed by aspartate carbamoyltransferase catalytic subunit: Calni_0902.
Step 3: N-Carbamoyl-L-aspartate => (S)-Dihydroorotate. (S)-Dihydroorotate + H2O <=> N-Carbamoyl-L-aspartate (R01993, EC 3.5.2.3). Catalysed by dihydroorotase: Calni_0901.
Step 4: (S)-Dihydroorotate => Orotate. (S)-Dihydroorotate + Fumarate <=> Orotate + Succinate (R01867, EC 1.3.98.1). Catalysed by dihydroorotate dehydrogenase (fumarate): Calni_0761. Alternatively: (S)-Dihydroorotate + NAD+ <=> Orotate + H+ + NADH (R01869, EC 1.3.1.14). Catalysed by dihydroorotate dehydrogenase electron transfer subunit: Calni_1007; dihydroorotate dehydrogenase (NAD+) catalytic subunit: Calni_1008.
Step 5: Orotate + 5-Phospho-alpha-D-ribose 1-diphosphate => Orotidine 5'-phosphate. Orotidine 5'-phosphate + Diphosphate <=> Orotate + 5-Phospho-alpha-D-ribose 1-diphosphate (R01870, EC 2.4.2.10). Catalysed by orotate phosphoribosyltransferase: Calni_0989.
Step 6: Orotidine 5'-phosphate => UMP. Orotidine 5'-phosphate <=> UMP + CO2 (R00965, EC 4.1.1.23). Catalysed by orotidine-5'-phosphate decarboxylase: Calni_0988.

Cobalamin biosynthesis, aerobic, uroporphyrinogen III => precorrin 2 => cobyrinate a,c-diamide (module M00925, partly present)
Step 1: Uroporphyrinogen III => Precorrin 2. Reaction R03194 (Calni_2115), as in step 1 of module M00924.
Step 2: Precorrin 2 => Precorrin 3A. S-Adenosyl-L-methionine + Precorrin 2 <=> S-Adenosyl-L-homocysteine + Precorrin 3A + H+ (R03948, EC 2.1.1.130). Catalysed by precorrin-2/cobalt-factor-2 C20-methyltransferase: Calni_2116.
Step 3: Precorrin 3A => Precorrin 3B. Reaction R05217. No gene is listed for this step.
Step 4: Precorrin 3B => Precorrin 4. S-Adenosyl-L-methionine + Precorrin 3B <=> S-Adenosyl-L-homocysteine + Precorrin 4 (R05180, EC 2.1.1.131). Catalysed by precorrin-3B C17-methyltransferase / cobalt-factor III methyltransferase: Calni_2127.
Step 5: Precorrin 4 => Precorrin 5. S-Adenosyl-L-methionine + Precorrin 4 <=> S-Adenosyl-L-homocysteine + Precorrin 5 (R05181, EC 2.1.1.133). Catalysed by precorrin-4/cobalt-precorrin-4 C11-methyltransferase: Calni_2125.
Step 6: Precorrin 5 => Precorrin 6X. Reaction R05219. No gene is listed for this step.
Step 7: Precorrin 6X => Precorrin 6Y. Precorrin 6Y + NADP+ <=> Precorrin 6X + NADPH + H+ (R05150, EC 1.3.1.54). Catalysed by precorrin-6A/cobalt-precorrin-6A reductase: Calni_2118.
Step 8: Precorrin 6Y => Precorrin 8X. Reaction R05149. No gene is listed for this step.
Step 9: Precorrin 8X <=> Hydrogenobyrinate (R05177, EC 5.4.99.61). Catalysed by precorrin-8X/cobalt-precorrin-8 methylmutase: Calni_2117.
Step 10: Hydrogenobyrinate => Hydrogenobyrinate a,c diamide. Hydrogenobyrinate + 2 L-Glutamine + 2 ATP + 2 H2O <=> Hydrogenobyrinate a,c diamide + 2 Orthophosphate + 2 L-Glutamate + 2 ADP (R05224, EC 6.3.5.9). Catalysed by cobyrinic acid a,c-diamide synthase: Calni_2110.
Step 11: Hydrogenobyrinate a,c diamide => Cob(II)yrinate a,c diamide. Reaction R05227. No gene is listed for this step.

Menaquinone biosynthesis, futalosine pathway (module M00930, partly present)
Step 1: Chorismate => 3-[(1-Carboxyvinyl)oxy]benzoate. Chorismate <=> 3-[(1-Carboxyvinyl)oxy]benzoate + H2O (R10666, EC 4.2.1.151). Catalysed by chorismate dehydratase: Calni_1185.
Step 2: 3-[(1-Carboxyvinyl)oxy]benzoate => 6-Amino-6-deoxyfutalosine. S-Adenosyl-L-methionine + 3-[(1-Carboxyvinyl)oxy]benzoate + H2O <=> 6-Amino-6-deoxyfutalosine + L-Methionine + HCO3- (R10667, EC 2.5.1.120). Catalysed by aminodeoxyfutalosine synthase: Calni_1638.
Step 3: 6-Amino-6-deoxyfutalosine => Futalosine. Reaction R10695. No gene is listed for this step.
Step 4: Futalosine => Dehypoxanthine futalosine. Futalosine + H2O <=> Dehypoxanthine futalosine + Hypoxanthine (R08587, EC 3.2.2.26). Catalysed by futalosine hydrolase: Calni_1363.
Step 5: Dehypoxanthine futalosine => Cyclic dehypoxanthine futalosine. Dehypoxanthine futalosine + S-Adenosyl-L-methionine <=> Cyclic dehypoxanthine futalosine + 5'-Deoxyadenosine + L-Methionine (R08588, EC 1.21.98.1). Catalysed by cyclic dehypoxanthinyl futalosine synthase: Calni_2061.
Step 6: Cyclic dehypoxanthine futalosine => 1,4-Dihydroxy-6-naphthoate. Cyclic dehypoxanthine futalosine <=> 1,4-Dihydroxy-6-naphthoate + Glycerone (R08589, EC 4.1.99.29). Catalysed by 5,8-dihydroxy-2-naphthoate synthase: Calni_0911.

NAD biosynthesis, aspartate => quinolinate => NAD (module M00115, partly present)
Step 1: L-Aspartate => Iminoaspartate. L-Aspartate + Oxygen <=> Iminoaspartate + Hydrogen peroxide (R00481, EC 1.4.3.16). Catalysed by L-aspartate oxidase: Calni_1125.
Step 2: Iminoaspartate => Quinolinate. Reaction R04292. No gene is listed for this step.
Step 3: Quinolinate => Nicotinate D-ribonucleotide. Nicotinate D-ribonucleotide + Diphosphate + CO2 <=> Quinolinate + 5-Phospho-alpha-D-ribose 1-diphosphate (R03348, EC 2.4.2.19). Catalysed by nicotinate-nucleotide pyrophosphorylase (carboxylating): Calni_1310.
Step 4: Nicotinate D-ribonucleotide => Deamino-NAD+. ATP + Nicotinate D-ribonucleotide <=> Diphosphate + Deamino-NAD+ (R03005, EC 2.7.7.18). Catalysed by nicotinate-nucleotide adenylyltransferase: Calni_1258.
Step 5: Deamino-NAD+ => NAD+. ATP + Deamino-NAD+ + Ammonia <=> AMP + Diphosphate + NAD+ (R00189, EC 6.3.1.5). Catalysed by NAD+ synthase: Calni_0136.

Molybdenum cofactor biosynthesis, GTP => molybdenum cofactor (module M00880, partly present)
Step 1: GTP => (8S)-3',8-Cyclo-7,8-dihydroguanosine 5'-triphosphate. GTP + S-Adenosyl-L-methionine + Reduced acceptor <=> (8S)-3',8-Cyclo-7,8-dihydroguanosine 5'-triphosphate + 5'-Deoxyadenosine + L-Methionine + Acceptor (R09394, EC 4.1.99.22). Catalysed by GTP 3',8-cyclase: Calni_1795.
Step 2: (8S)-3',8-Cyclo-7,8-dihydroguanosine 5'-triphosphate => Precursor Z. (8S)-3',8-Cyclo-7,8-dihydroguanosine 5'-triphosphate + H2O <=> Precursor Z + Diphosphate (R11372, EC 4.6.1.17). Catalysed by cyclic pyranopterin monophosphate synthase: Calni_0138.
Step 3: Precursor Z => Molybdopterin. Reaction R09395. No gene is listed for this step.
Step 4: Molybdopterin => Adenylated molybdopterin. ATP + Molybdopterin <=> Diphosphate + Adenylated molybdopterin (R09726, EC 2.7.7.75). Catalysed by molybdopterin adenylyltransferase: Calni_0917.
Step 5: Adenylated molybdopterin => Molybdoenzyme molybdenum cofactor. Adenylated molybdopterin + Molybdate <=> Molybdoenzyme molybdenum cofactor + AMP + H2O (R09735, EC 2.10.1.1). Catalysed by molybdopterin molybdotransferase: Calni_0704.

C1-unit interconversion, prokaryotes (module M00140, partly present)
Step 1: Tetrahydrofolate => 5,10-Methylenetetrahydrofolate. 5,10-Methylenetetrahydrofolate + Glycine + H2O <=> Tetrahydrofolate + L-Serine (R00945, EC 2.1.2.1). Catalysed by glycine hydroxymethyltransferase: Calni_0592.
Step 2: 5,10-Methylenetetrahydrofolate <=> 5,10-Methenyltetrahydrofolate. 5,10-Methylenetetrahydrofolate + NADP+ <=> 5,10-Methenyltetrahydrofolate + NADPH (R01220, EC 1.5.1.5). Catalysed by methylenetetrahydrofolate dehydrogenase (NADP+) / methenyltetrahydrofolate cyclohydrolase: 5 (Calni_0007).
Step 3: 5,10-Methenyltetrahydrofolate <=> 10-Formyltetrahydrofolate. 5,10-Methenyltetrahydrofolate + H2O <=> 10-Formyltetrahydrofolate + H+ (R01655, EC 3.5.4.9). Catalysed by methylenetetrahydrofolate dehydrogenase (NADP+) / methenyltetrahydrofolate cyclohydrolase: 5.
Step 4: 10-Formyltetrahydrofolate => Tetrahydrofolate. Reaction R00943. No gene is listed for this step.

Further reactions
- Demethylmenaquinol => Menaquinol. Demethylmenaquinol + S-Adenosyl-L-methionine <=> Menaquinol + S-Adenosyl-L-homocysteine (R09736, EC 2.1.1.163). Catalysed by demethylmenaquinone methyltransferase / 2-methoxy-6-polyprenyl-1,4-benzoquinol methylase: Calni_1772.
- 4-Hydroxybenzoate + all-trans-Polyprenyl diphosphate => 4-Hydroxy-3-polyprenylbenzoate. all-trans-Polyprenyl diphosphate + 4-Hydroxybenzoate <=> 4-Hydroxy-3-polyprenylbenzoate + Diphosphate (R05000, EC 2.5.1.39). Catalysed by 4-hydroxybenzoate polyprenyltransferase: Calni_1758.
- 4-Hydroxy-3-polyprenylbenzoate => 2-Polyprenylphenol. 2-Polyprenylphenol + CO2 <=> 4-Hydroxy-3-polyprenylbenzoate (R04985, EC 4.1.1.98). Catalysed by 4-hydroxy-3-polyprenylbenzoate decarboxylase: Calni_1773; flavin prenyltransferase: Calni_1759.
- 2-Methoxy-6-all-trans-polyprenyl-1,4-benzoquinol => 5-Methoxy-2-methyl-3-(all-trans-polyprenyl)benzene-1,4-diol. S-Adenosyl-L-methionine + 2-Methoxy-6-all-trans-polyprenyl-1,4-benzoquinol <=> S-Adenosyl-L-homocysteine + 5-Methoxy-2-methyl-3-(all-trans-polyprenyl)benzene-1,4-diol (R09737, EC 2.1.1.201). Catalysed by demethylmenaquinone methyltransferase / 2-methoxy-6-polyprenyl-1,4-benzoquinol methylase: Calni_1772.
- 6-(Hydroxymethyl)-7,8-dihydropterin => Dihydropteroate. 6-(Hydroxymethyl)-7,8-dihydropterin + 4-Aminobenzoate <=> Dihydropteroate + H2O (R03066, EC 2.5.1.15). Catalysed by dihydropteroate synthase: Calni_1444.
- 6-Hydroxymethyl-7,8-dihydropterin diphosphate => Dihydropteroate. 6-Hydroxymethyl-7,8-dihydropterin diphosphate + 4-Aminobenzoate <=> Diphosphate + Dihydropteroate (R03067, EC 2.5.1.15). Catalysed by dihydropteroate synthase: Calni_1444.
- Dihydropteroate => Dihydrofolate. ATP + Dihydropteroate + L-Glutamate <=> ADP + Orthophosphate + Dihydrofolate (R02237, EC 6.3.2.12, 6.3.2.17). Catalysed by dihydrofolate synthase / folylpolyglutamate synthase: Calni_0051.
- D-Glucose 1-phosphate => UDP-glucose. UTP + D-Glucose 1-phosphate <=> Diphosphate + UDP-glucose (R00289, EC 2.7.7.9). Catalysed by UTP--glucose-1-phosphate uridylyltransferase: Calni_1635.
- UDP-glucose => UDP-glucuronate. UDP-glucose + H2O + 2 NAD+ <=> UDP-glucuronate + 2 NADH + 2 H+ (R00286, EC 1.1.1.22). Catalysed by UDPglucose 6-dehydrogenase: Calni_2007.
- 3-Amino-2-oxopropyl phosphate => Pyridoxine phosphate. 3-Amino-2-oxopropyl phosphate + 1-Deoxy-D-xylulose 5-phosphate <=> Pyridoxine phosphate + Orthophosphate + 2 H2O (R05838, EC 2.6.99.2). Catalysed by pyridoxine 5-phosphate synthase: Calni_1440.
- Thiamin monophosphate => Thiamine. Thiamin monophosphate + H2O <=> Thiamine + Orthophosphate (R02135, EC 3.1.3.1). Catalysed by alkaline phosphatase: Calni_1618.
- 8-Amino-7-(carboxyamino)nonanoate => Dethiobiotin. 8-Amino-7-(carboxyamino)nonanoate + ATP <=> Dethiobiotin + ADP + Orthophosphate (R12934, EC 6.3.3.3). Catalysed by dethiobiotin synthetase: Calni_1371.
- Fe-coproporphyrin III => Heme. Fe-coproporphyrin III + 2 S-Adenosyl-L-methionine <=> Heme + 2 CO2 + 2 5'-Deoxyadenosine + 2 L-Methionine (R12002, EC 1.3.98.6). Catalysed by AdoMet-dependent heme synthase: Calni_1044.
- 7,8-Dihydroneopterin 3'-triphosphate => 7,8-Dihydroneopterin. 7,8-Dihydroneopterin 3'-triphosphate + 3 H2O <=> 7,8-Dihydroneopterin + 3 Orthophosphate (R04620, EC 3.1.3.1). Catalysed by alkaline phosphatase: Calni_1618.
- Chorismate => 4-Amino-4-deoxychorismate. Chorismate + L-Glutamine <=> 4-Amino-4-deoxychorismate + L-Glutamate (R01716, EC 2.6.1.85). Catalysed by para-aminobenzoate synthetase component I: Calni_1927.
- 4-Amino-4-deoxychorismate => 4-Aminobenzoate. 4-Amino-4-deoxychorismate <=> 4-Aminobenzoate + Pyruvate (R05553, EC 4.1.3.38). Catalysed by 4-amino-4-deoxychorismate lyase: Calni_1926.
- GTP => 7,8-Dihydroneopterin 3'-triphosphate. GTP + H2O <=> 7,8-Dihydroneopterin 3'-triphosphate + Formate (R00424, EC 3.5.4.16). Catalysed by GTP cyclohydrolase IB: Calni_0405.
- 7,8-Dihydroneopterin 3'-triphosphate => 6-Pyruvoyltetrahydropterin. 7,8-Dihydroneopterin 3'-triphosphate <=> 6-Pyruvoyltetrahydropterin + Triphosphate (R04286, EC 4.2.3.12). Catalysed by 6-pyruvoyltetrahydropterin/6-carboxytetrahydropterin synthase: Calni_1563.
- 4-Methyl-5-(2-phosphooxyethyl)thiazole + 4-Amino-5-hydroxymethyl-2-methylpyrimidine diphosphate => Thiamin monophosphate. 4-Amino-5-hydroxymethyl-2-methylpyrimidine diphosphate + 4-Methyl-5-(2-phosphooxyethyl)thiazole <=> Diphosphate + Thiamin monophosphate (R03223, EC 2.5.1.3). Catalysed by thiamine-phosphate pyrophosphorylase: Calni_0756.
- NAD+ => NADP+. ATP + NAD+ <=> ADP + NADP+ (R00104, EC 2.7.1.23). Catalysed by NAD+ kinase: Calni_0277.
- 6-Hydroxymethyl-7,8-dihydropterin diphosphate => N-[(7,8-Dihydropterin-6-yl)methyl]-4-(beta-D-ribofuranosyl)aniline 5'-phosphate. 6-Hydroxymethyl-7,8-dihydropterin diphosphate + 4-(beta-D-Ribofuranosyl)aniline 5'-phosphate <=> N-[(7,8-Dihydropterin-6-yl)methyl]-4-(beta-D-ribofuranosyl)aniline 5'-phosphate + Diphosphate (R10339, EC 2.5.1.105). Catalysed by 7,8-dihydropterin-6-yl-methyl-4-(beta-D-ribofuranosyl)aminobenzene 5'-phosphate synthase: Calni_0784.
- Tetrahydrofolate <=> THF-L-glutamate. ATP + Tetrahydrofolate + L-Glutamate <=> ADP + Orthophosphate + THF-L-glutamate (R00942, EC 6.3.2.17). Catalysed by dihydrofolate synthase / folylpolyglutamate synthase: Calni_0051.
- UDP-glucuronate <=> UDP-D-galacturonate (R01385, EC 5.1.3.6). Catalysed by UDP-glucuronate 4-epimerase: Calni_0408.
- 4-Amino-5-hydroxymethyl-2-methylpyrimidine => 4-Amino-2-methyl-5-(phosphooxymethyl)pyrimidine. ATP + 4-Amino-5-hydroxymethyl-2-methylpyrimidine <=> ADP + 4-Amino-2-methyl-5-(phosphooxymethyl)pyrimidine (R03471, EC 2.7.1.49). Catalysed by hydroxymethylpyrimidine/phosphomethylpyrimidine kinase: Calni_0108.
- Enzyme N6-(dihydrolipoyl)lysine <=> Enzyme N6-(lipoyl)lysine. Enzyme N6-(dihydrolipoyl)lysine + NAD+ <=> Enzyme N6-(lipoyl)lysine + NADH + H+ (R07618, EC 1.8.1.4). Catalysed by dihydrolipoyl dehydrogenase: Calni_0875.
- L-Methionine => S-Adenosyl-L-methionine. Orthophosphate + Diphosphate + S-Adenosyl-L-methionine <=> ATP + L-Methionine + H2O (R00177, EC 2.5.1.6). Catalysed by S-adenosylmethionine synthetase: Calni_0876.
- Nicotinamide => Nicotinate. Nicotinamide + H2O <=> Nicotinate + Ammonia (R01268, EC 3.5.1.19). Catalysed by nicotinamidase/pyrazinamidase: Calni_1690.
- Nicotinate => Nicotinate D-ribonucleotide. Nicotinate D-ribonucleotide + Diphosphate + ADP + Orthophosphate <=> Nicotinate + 5-Phospho-alpha-D-ribose 1-diphosphate + ATP + H2O + H+ (R01724, EC 6.3.4.21). Catalysed by nicotinate phosphoribosyltransferase: Calni_1691.
- Cob(I)alamin => Cobamide coenzyme. ATP + Cob(I)alamin <=> Triphosphate + Cobamide coenzyme (R01492, EC 2.5.1.17). Catalysed by cob(I)alamin adenosyltransferase: Calni_1215.
- L-Cysteine => [Enzyme]-S-sulfanylcysteine. [Enzyme]-cysteine + L-Cysteine <=> [Enzyme]-S-sulfanylcysteine + L-Alanine (R07460, EC 2.8.1.7). Catalysed by cysteine desulfurase: Calni_0619, Calni_1678.
- THF-polyglutamate <=> THF-polyglutamate. ATP + THF-polyglutamate(n) + L-Glutamate <=> ADP + Orthophosphate + THF-polyglutamate(n+1) (R04241, EC 6.3.2.17). Catalysed by dihydrofolate synthase / folylpolyglutamate synthase: Calni_0051.

Other genes on the map
- Calni_0874: 2-amino-4-hydroxy-6-hydroxymethyldihydropteridine pyrophosphokinase [K00950; EC 2.7.6.3]

Modules complete in this genome
- Adenine ribonucleotide biosynthesis, IMP => ADP,ATP (M00049)
- Pyrimidine ribonucleotide biosynthesis, UMP => UDP/UTP,CDP/CTP (M00052)
- Pantothenate biosynthesis, valine/L-aspartate => pantothenate (M00119)
- Coenzyme A biosynthesis, pantothenate => CoA (M00120)
- Biotin biosynthesis, pimeloyl-ACP/CoA => biotin (M00123)
- Pimeloyl-ACP biosynthesis, BioC-BioH pathway, malonyl-ACP => pimeloyl-ACP (M00572)
